One subsystem of Path2Models BMID000000141173, a genome-scale metabolic model of Methanococcus voltae (strain ATCC BAA-1334 / A3): 12 reactions and 17 genes.
The model assigns no subsystems; reactions are grouped by the KEGG pathway of their KEGG reaction, so a group may be only a fragment of its pathway. Arrows are two-way because the pipeline did not curate directions.

1. pyruvate:pyruvate acetaldehydetransferase (decarboxylating), EC 2.2.1.6, 4.1.3.18
   H(+) + 2 pyruvate ⇌ CO(2) + 2-acetyllactate  (intracellular)
   Genes: Mvol_0273 or Mvol_0274 or Mvol_1225 or MetaCyc_GHV9_284_MONOMER or MetaCyc_GHV9_285_MONOMER
   KEGG R00006, R00226

2. 2,3-Dihydroxy-3-methylbutanoate:NADP+ oxidoreductase (isomerizing), EC 1.1.1.86
   H(+) + 2-acetyllactate + NADPH ⇌ NADP(+) + 2,3-dihydroxy-3-methylbutanoate  (intracellular)
   Genes: Mvol_0798 or MetaCyc_GHV9_811_MONOMER
   KEGG R03051, R04439

3. 2,3-Dihydroxy-3-methylbutanoate hydro-lyase, EC 4.2.1.9
   2,3-dihydroxy-3-methylbutanoate ⇌ H2O + 3-methyl-2-oxobutanoate  (intracellular)
   Genes: Mvol_1711 or MetaCyc_GHV9_1757_MONOMER
   KEGG R01209, R04441

4. L-Valine:2-oxoglutarate aminotransferase, EC 2.6.1.42, 2.6.1.6
   3-methyl-2-oxobutanoate + L-glutamate ⇌ L-valine zwitterion + 2-oxoglutarate  (intracellular)
   Genes: Mvol_1333 or MetaCyc_GHV9_1359_MONOMER
   KEGG R01214

5. N-[(R)-4'-Phosphopantothenoyl]-L-cysteine carboxy-lyase, EC 4.1.1.36
   H(+) + N-[(R)-4-phosphonatopantothenoyl]-L-cysteinate ⇌ CO(2) + D-pantetheine 4'-phosphate  (intracellular)
   Genes: Mvol_1156 or MetaCyc_GHV9_1172_MONOMER
   KEGG R03269

6. ATP:pantetheine-4'-phosphate adenylyltransferase, EC 2.7.7.3
   H(+) + ATP + D-pantetheine 4'-phosphate ⇌ diphosphate(3-) + 3'-dephospho-CoA(2-)  (intracellular)
   Genes: Mvol_0205 or MetaCyc_GHV9_213_MONOMER
   KEGG R03035

7. Dephospho-CoA nucleotidohydrolase, EC 3.6.1.9
   H2O + 3'-dephospho-CoA(2-) ⇌ 2 H(+) + AMP + D-pantetheine 4'-phosphate  (intracellular)
   Genes: Mvol_0205
   KEGG R03036

8. ATP:dephospho-CoA 3'-phosphotransferase, EC 2.7.1.24
   H(+) + CoA + ADP ⇌ ATP + 3'-dephospho-CoA(2-)  (intracellular)
   KEGG R00130

9. (R)-4'-Phosphopantothenate:L-cysteine ligase, EC 6.3.2.5
   H(+) + diphosphate(3-) + AMP + N-[(R)-4-phosphonatopantothenoyl]-L-cysteinate ⇌ ATP + (R)-4'-phosphopantothenate + L-cysteine zwitterion  (intracellular)
   Genes: Mvol_1156
   KEGG R04230

10. (R)-4'-Phosphopantothenate:L-cysteine ligase, EC 6.3.2.5
   (R)-4'-phosphopantothenate + L-cysteine zwitterion + CTP(3-) ⇌ H(+) + diphosphate(3-) + CMP + N-[(R)-4-phosphonatopantothenoyl]-L-cysteinate  (intracellular)
   Genes: Mvol_1156 or MetaCyc_GHV9_1172_MONOMER
   KEGG R04231

11. (R)-4-phosphopantoate:beta-alanine ligase (AMP-forming), EC 6.3.2.36
   H(+) + diphosphate(3-) + AMP + (R)-4'-phosphopantothenate ⇌ beta-alanine zwitterion + (R)-4-phosphonatopantoate + ATP  (intracellular)
   Genes: Mvol_0285
   KEGG R09379

12. ATP:(R)-pantoate 4-phosphotransferase, EC 2.7.1.169
   H(+) + (R)-4-phosphonatopantoate + ADP ⇌ ATP + (R)-pantoate  (intracellular)
   Genes: Mvol_1657
   KEGG R09378

Subsystem: Pantothenate and CoA biosynthesis